One subsystem of AGORA2 Yersinia enterocolitica IP2222, a genome-scale metabolic model of Yersinia enterocolitica IP2222, version 2.01: 37 reactions and 75 genes.

reaction | equation | compartment | EC | gene rule | PMID
6-phospho-beta-glucosidase | H2O + Salicin 6-phosphate => 2-(Hydroxymethyl)phenol + D-Glucose 6-phosphate | cytosol | 3.2.1.86 | YEPO36_RS12645 or WP_019081528.1 or WP_019083082.1 or YEPO36_RS08705 or YEPO36_RS13885 or WP_019083639.1 or WP_019083573.1 or WP_005171472.1 or WP_019084153.1 or WP_019083834.1 or WP_019083626.1 | -
alpha-D-Glucose 6-phosphate ketol-isomerase | D-Glucose 6-phosphate <=> beta-D-glucose 6-phosphate | cytosol | 5.3.1.9 | WP_019082195.1 or YEPO36_RS00060 | -
beta-D-Glucose 6-phosphate ketol-isomerase | beta-D-glucose 6-phosphate <=> D-Fructose 6-phosphate | cytosol | 5.3.1.9 | YEPO36_RS00060 or WP_019082195.1 | -
Phosphofructokinase | ATP + D-Fructose 6-phosphate => ADP + D-Fructose 1,6-bisphosphate + H+ | cytosol | 2.7.1.11 | YEPO36_RS21790 or WP_019080294.1 | -
Fructose-Bisphosphate Aldolase | D-Fructose 1,6-bisphosphate <=> Dihydroxyacetone phosphate + Glyceraldehyde 3-phosphate | cytosol | 4.1.2.13 | YEPO36_RS02085 | -
Triose-Phosphate Isomerase | Dihydroxyacetone phosphate <=> Glyceraldehyde 3-phosphate | cytosol | 5.3.1.1 | YEPO36_RS18520 or YEPO36_RS21810 or WP_019083697.1 | -
Glyceraldehyde-3-Phosphate Dehydrogenase | Glyceraldehyde 3-phosphate + NAD+ + phosphate <=> 3-Phospho-D-glyceroyl phosphate + H+ + NADH | cytosol | 1.2.1.12, 1.2.1.59 | YEPO36_RS09765 or YEPO36_RS13565 | -
Acylphosphatase | 3-Phospho-D-glyceroyl phosphate + H2O => 3-Phospho-D-glycerate + H+ + phosphate | cytosol | 3.6.1.7 | YEPO36_RS11805 | -
Phosphoglycerate Kinase | 3-Phospho-D-glycerate + ATP <=> 3-Phospho-D-glyceroyl phosphate + ADP | cytosol | 2.7.2.3 | WP_019082399.1 or YEPO36_RS02080 | -
Diphosphoglyceromutase | 3-Phospho-D-glyceroyl phosphate <=> 2,3-bisphosphonato-D-glycerate(5-) + H+ | cytosol | 5.4.2.4 | YEPO36_RS03835 | -
D-Glyceraldehyde-3-phosphate:NADP+ oxidoreductase(phosphorylating) | Glyceraldehyde 3-phosphate + NADP+ + phosphate <=> 3-Phospho-D-glyceroyl phosphate + H+ + NADPH | cytosol | 1.2.1.13, 1.2.1.59 | YEPO36_RS00390 | -
Phosphoglycerate Mutase | D-Glycerate 2-phosphate <=> 3-Phospho-D-glycerate | cytosol | 5.4.2.1, 5.4.2.11, 5.4.2.12 | (YEPO36_RS17350 or YEPO36_RS04940 or WP_019080568.1) or (WP_019080300.1 or YEPO36_RS21730) | -
Fructose-Bisphosphatase | D-Fructose 1,6-bisphosphate + H2O => D-Fructose 6-phosphate + phosphate | cytosol | 3.1.3.11 | YEPO36_RS21845 or YEPO36_RS20070 or (YEPO36_RS01135 or YEPO36_RS05720) | -
Glucose-6-Phosphate Isomerase | D-Glucose 6-phosphate <=> D-Fructose 6-phosphate | cytosol | 5.3.1.9 | YEPO36_RS00060 or WP_019082195.1 | -
Phosphoglucomutase | D-Glucose 1-phosphate <=> D-Glucose 6-phosphate | cytosol | 5.4.2.2, 5.4.2.5, 5.4.2.8 | YEPO36_RS04680 | -
Salicin 6 phosphate glucohydrolase | H2O + Salicin 6-phosphate => 2-(Hydroxymethyl)phenol + beta-D-glucose 6-phosphate | cytosol | 3.2.1.86 | YEPO36_RS13780 or (YEPO36_RS12645 or WP_019081528.1 or WP_019083082.1 or YEPO36_RS08705 or YEPO36_RS13885 or WP_019083639.1 or WP_019083573.1 or WP_005171472.1 or WP_019084153.1 or WP_019083626.1 or WP_019083834.1) or (WP_019081528.1 or YEPO36_RS12645 or YEPO36_RS08705 or WP_019083082.1 or YEPO36_RS13885 or WP_019083639.1 or WP_005171472.1 or WP_019083573.1 or WP_019084153.1 or WP_019083834.1 or WP_019083626.1) | -
Arbutin 6-phosphate glucohydrolase | Arbutin 6-phosphate + H2O => D-Glucose 6-phosphate + Hydroquinone | cytosol | 3.2.1.86 | WP_019083082.1 or YEPO36_RS08705 or YEPO36_RS12645 or WP_019081528.1 or YEPO36_RS13885 or WP_019083639.1 or WP_019083573.1 or WP_005171472.1 or WP_019083834.1 or WP_019083626.1 or WP_019084153.1 | -
Arbutin 6-phosphate glucohydrolase | Arbutin 6-phosphate + H2O => beta-D-glucose 6-phosphate + Hydroquinone | cytosol | 3.2.1.86 | YEPO36_RS13780 or (YEPO36_RS13885 or WP_019083639.1 or WP_019083082.1 or YEPO36_RS08705 or YEPO36_RS12645 or WP_019081528.1 or WP_019083834.1 or WP_019083626.1 or WP_019084153.1 or WP_019083573.1 or WP_005171472.1) or (WP_019083626.1 or WP_019083834.1 or WP_019084153.1 or WP_019083573.1 or WP_005171472.1 or WP_019083639.1 or YEPO36_RS13885 or WP_019083082.1 or YEPO36_RS08705 or YEPO36_RS12645 or WP_019081528.1) | -
alcohol dehydrogenase (ethanol) | Ethanol + NAD+ <=> Acetaldehyde + H+ + NADH | cytosol | 1.1.1.1, 1.1.1.71 | (WP_005159767.1 or YEPO36_RS06255 or YEPO36_RS09625 or YEPO36_RS00750) or (YEPO36_RS00750 or YEPO36_RS09625 or WP_005159767.1 or YEPO36_RS06255) | -
Aldehyde Dehydrogenase (Acetaldehyde, NAD) | Acetaldehyde + H2O + NAD+ => Acetate + 2 H+ + NADH | cytosol | 1.2.1.3, 1.2.1.5 | WP_019080994.1 or WP_005162909.1 | -
Acetyl Coenzyme A Synthetase | Acetate + ATP + CoA => Acetyl-CoA + AMP + Diphosphate | cytosol | 6.2.1.1 | YEPO36_RS20710 or WP_019080789.1 | -
pyruvate dehydrogenase (dihydrolipoamide) reversible | S-Acetyldihydrolipoamide + CoA <=> Acetyl-CoA + dihydrolipoamide | cytosol | 2.3.1.12 | YEPO36_RS16865 | -
pyruvate dehydrogenase (dihydrolipoamide dehydrogenase) | dihydrolipoamide + NAD+ => H+ + lipoamide + NADH | cytosol | 1.8.1.4 | YEPO36_RS21995 or YEPO36_RS16860 or WP_019083568.1 | -
Thiamin diphosphate carboxylase | Acetaldehyde + Thiamine diphosphate <=> Hydroxy ethyl Thiamin diphosphate | cytosol | - | YEPO36_RS13960 or YEPO36_RS13960 | -
aldehyde dehydrogenase D glyceraldehyde NAD | D-Glyceraldehyde + H2O + NAD+ => D-glycerate + 2 H+ + NADH | cytosol | - | WP_005162909.1 or WP_019080994.1 | -
6-phospho-beta-glucosidase | 6-Phospho-beta-D-glucosyl-(1,4)-D-glucose + H2O => D-Glucose 6-phosphate + D-glucose | cytosol | 3.2.1.86 | (WP_019083573.1 or WP_005171472.1 or WP_019084153.1 or WP_019083834.1 or WP_019083626.1 or YEPO36_RS12645 or WP_019081528.1 or WP_019083082.1 or YEPO36_RS08705 or YEPO36_RS13885 or WP_019083639.1) or (WP_019083834.1 or WP_019083626.1 or WP_019084153.1 or WP_019083573.1 or WP_005171472.1 or YEPO36_RS13885 or WP_019083639.1 or WP_019083082.1 or YEPO36_RS08705 or YEPO36_RS12645 or WP_019081528.1) | -
aldose 1-epimerase (glucose), reversible | beta D-glucose <=> D-glucose | cytosol | 5.1.3.3 | YEPO36_RS04955 or YEPO36_RS04970 | -
Hexokinase (D-Glucose:ATP) | ATP + D-glucose => ADP + D-Glucose 6-phosphate + H+ | cytosol | 2.7.1.1, 2.7.1.2 | WP_019083647.1 or YEPO36_RS13945 | -
Enolase | D-Glycerate 2-phosphate <=> H2O + Phosphoenolpyruvate | cytosol | 4.2.1.11 | (YEPO36_RS16630 or WP_005164105.1) or (YEPO36_RS12925 or WP_019083532.1) | -
Pyruvate Kinase | ADP + H+ + Phosphoenolpyruvate => ATP + Pyruvate | cytosol | 2.7.1.40 | WP_019079622.1 or WP_005165633.1 or YEPO36_RS09965 or YEPO36_RS08375 | -
phosphoenolpyruvate synthase | ATP + H2O + Pyruvate => AMP + 2 H+ + Phosphoenolpyruvate + phosphate | cytosol | 2.7.9.2 | WP_019079313.1 or YEPO36_RS08315 | -
fructose-1-phosphate kinase | ATP + D-Fructose 1-phosphate => ADP + D-Fructose 1,6-bisphosphate + H+ | cytosol | 2.7.1.56 | (unknown gene and (WP_013650126.1 or YEPO36_RS12485)) or (WP_019081126.1 or YEPO36_RS04960) | -
glucose-1-phosphate adenylyltransferase | ATP + D-Glucose 1-phosphate + H+ => ADP alpha-D-glucoside(2-) + Diphosphate | cytosol | 2.7.7.27 | (WP_019082851.1 or WP_019084100.1 or YEPO36_RS06550 or YEPO36_RS18445) and unknown gene | -
ATPD-glucose 6-phosphotransferase | ATP + beta D-glucose => ADP + beta-D-glucose 6-phosphate + H+ | cytosol | 2.7.1.1 | WP_019083647.1 or YEPO36_RS13945 | -
3-Phospho-D-erythronate hydro-lyase | 3-Phospho-D-erythronate <=> H2O + Phosphoenol-4-deoxy-3-tetrulosonate | cytosol | - | YEPO36_RS12925 or WP_019083532.1 | -
Phosphoenolpyruvate Carboxykinase (GTP) | GTP + Oxaloacetate => CO2 + GDP + Phosphoenolpyruvate | cytosol | 4.1.1.32 | YEPO36_RS21655 or WP_019080311.1 | -
Phosphofructokinase | ATP + D-Tagatose 6-phosphate => ADP + H+ + D-Tagatose 1,6-biphosphate | cytosol | 2.7.1.11 | ((YEPO36_RS12485 or WP_013650126.1) and unknown gene) or (YEPO36_RS21790 or WP_019080294.1) or WP_019083227.1 or (WP_019081126.1 or YEPO36_RS04960) | -

Genes: YEPO36_RS12645, WP_019081528.1, WP_019083082.1, YEPO36_RS08705, YEPO36_RS13885, WP_019083639.1, WP_019083573.1, WP_005171472.1, WP_019084153.1, WP_019083834.1, WP_019083626.1, YEPO36_RS13780, YEPO36_RS20710, WP_019080789.1, YEPO36_RS11805, WP_005159767.1, YEPO36_RS06255, YEPO36_RS09625, YEPO36_RS00750, WP_019080994.1, WP_005162909.1, YEPO36_RS03835, YEPO36_RS16630, WP_005164105.1, YEPO36_RS12925, WP_019083532.1, YEPO36_RS02085, YEPO36_RS21845, YEPO36_RS20070, YEPO36_RS01135, YEPO36_RS05720, WP_013650126.1, YEPO36_RS12485, WP_019081126.1, YEPO36_RS04960, WP_019082195.1, YEPO36_RS00060, YEPO36_RS04955, YEPO36_RS04970, YEPO36_RS09765, YEPO36_RS13565, YEPO36_RS00390, WP_019082851.1, WP_019084100.1, YEPO36_RS06550, YEPO36_RS18445, WP_019083647.1, YEPO36_RS13945, YEPO36_RS16865, YEPO36_RS21995, YEPO36_RS16860, WP_019083568.1, YEPO36_RS21655, WP_019080311.1, YEPO36_RS21790, WP_019080294.1, WP_019083227.1, WP_019082399.1, YEPO36_RS02080, YEPO36_RS17350, YEPO36_RS04940, WP_019080568.1, WP_019080300.1, YEPO36_RS21730, YEPO36_RS04680, WP_019079313.1, YEPO36_RS08315, WP_019079622.1, WP_005165633.1, YEPO36_RS09965, YEPO36_RS08375, YEPO36_RS13960, YEPO36_RS18520, YEPO36_RS21810, WP_019083697.1

Subsystem: Glycolysis/gluconeogenesis